# Biofilm formation - Pseudomonas aeruginosa - Pseudomonas sp. MRSN12121
KEGG pathway psem02025
Organism: Pseudomonas sp. MRSN12121 (Prokaryotes > Bacteria > other Gammaproteobacteria > Pseudomonas)
Projected from a reference pathway through KEGG orthologs, so not all of it need apply to this organism.
Class: Cellular Processes > Cellular community - prokaryotes

[Interactions and regulation (reference wiring, genes placed by orthology)]
- The complex of TO66_29445 [chpC] + TO66_29460 [pilI] + TO66_29455 [pilJ] + TO66_29450 [chpA] activates TO66_29465 [pilH] and TO66_29470 [pilG] by phosphorylation.
- TO66_00975 [crp] group (TO66_00975 [crp], TO66_01075 [crp], TO66_07430 [crp], TO66_28335 [crp]) represses expression of TO66_08120 [flrA].
- TO66_22235 [sagS] activates TO66_08175 [hptB] by phosphorylation.
- TO66_08175 [hptB] activates TO66_08170 [hsbR] by phosphorylation.
- TO66_08170 [hsbR] inhibits TO66_08165 [hsbA] by phosphorylation.
- TO66_08165 [hsbA] inhibits TO66_23410 [flgM].
- TO66_23410 [flgM] inhibits fliA.
- TO66_08660 [two-component system, sensor histidine kinase] activates TO66_08175 [hptB] by phosphorylation.
- TO66_27495 [ladS] activates TO66_23260 [barA].
- TO66_23260 [barA] activates TO66_19020 [uvrY] by phosphorylation.
- TO66_10660 [csrA] represses expression of TO66_30660 [ppkA] group (TO66_30660 [ppkA], TO66_30955 [stp1], TO66_30960 [impL], TO66_30970 [impJ], TO66_31035 [impB], TO66_31030 [impC], TO66_01185 [hcp], TO66_31000 [impH], TO66_30995 [vasG]) and TO66_26855 [pslA] group (TO66_26855 [pslA], TO66_05155 [algA], TO66_26860 [algA], TO66_31505 [algA], TO66_26865 [pslC], TO66_26870 [pslD], TO66_26875 [pslE], TO66_26880 [pslF], TO66_26885 [pslG], TO66_26890 [pslH], TO66_26895 [pslI], TO66_26900 [pslJ], TO66_26910 [pslK]).
- TO66_10660 [csrA] indirectly inhibits TO66_24570 [sadC] and TO66_12880 [rhlR].
- The complex of TO66_05665 [wspA] + TO66_05670 [wspB]/TO66_05680 [wspD] + TO66_05685 [wspE] activates TO66_05695 [wspR] and TO66_05690 [wspF] by phosphorylation.
- TO66_05690 [wspF] inhibits TO66_05665 [wspA].
- TO66_03170 [retS] inhibits TO66_23260 [barA].
- 3',5'-Cyclic diGMP activates TO66_05200 [alg44].
- 3',5'-Cyclic diGMP inhibits TO66_08120 [flrA].
- TO66_08120 [flrA] represses expression of TO66_26855 [pslA] group.

[Genes]
- TO66_29455: chemotaxis protein [K02660]
- TO66_29460: protein PilI [K02659]
- TO66_29450: histidine kinase [K06596]
- TO66_29445: chemotaxis protein [K06598]
- TO66_29465: chemotaxis protein CheY [K02658]
- TO66_29470: pilus assembly protein PilG [K02657]
- TO66_02600: serine/threonine protein phosphatase [K03651; EC 3.1.4.53]
- TO66_00975: transcriptional regulator [K10914]
- TO66_01075: Crp/Fnr family transcriptional regulator [K10914]
- TO66_07430: cyclic nucleotide-binding protein [K10914]
- TO66_28335: cyclic AMP receptor protein [K10914]
- TO66_08120: ATPase AAA [K10941]
- TO66_12875: acyl-homoserine-lactone synthase [K13061; EC 2.3.1.184]
- TO66_12880: LuxR family transcriptional regulator [K18099]
- TO66_28365: anthranilate synthase component I [K01657; EC 4.1.3.27]
- TO66_28355: anthranilate synthase component II [K01658; EC 4.1.3.27]
- TO66_23260: chemotaxis protein CheY [K07678; EC 2.7.13.3]
- TO66_27495: histidine kinase [K20971]
- TO66_03170: histidine kinase [K20972]
- TO66_19020: chemotaxis protein CheY [K07689]
- TO66_10660: carbon storage regulator CsrA [K03563]
- TO66_22235: histidine kinase [K20973; EC 2.7.13.3]
- TO66_08660: histidine kinase [K20974; EC 2.7.13.3]
- TO66_08175: histidine kinase [K20976]
- TO66_08170: chemotaxis protein CheY [K20977]
- TO66_08165: anti-anti-sigma factor [K20978]
- TO66_23410: flagellar biosynthesis anti-sigma factor FlgM [K02398]
- fliA (TO66_08240): flagellar biosynthesis sigma factor [K02405]
- TO66_30660: serine/threonine protein kinase [K11912; EC 2.7.11.1]
- TO66_30955: protein phosphatase [K11915; EC 3.1.3.16]
- TO66_30960: type VI secretion protein VasK [K11891]
- TO66_30970: type VI secretion protein [K11893]
- TO66_31035: type VI secretion protein [K11901]
- TO66_31030: type VI secretion protein [K11900]
- TO66_01185: Major exported protein [K11903]
- TO66_31000: type VI secretion protein [K11895]
- TO66_30995: ATPase AAA [K11907]
- TO66_05665: chemotaxis protein [K13487]
- TO66_05685: chemotaxis protein CheA [K13490]
- TO66_05670: chemotaxis protein CheW [K13488]
- TO66_05680: chemotaxis protein CheW [K13489]
- TO66_05690: chemotaxis protein CheY [K13491; EC 3.1.1.61]
- TO66_05695: diguanylate cyclase [K11444; EC 2.7.7.65]
- TO66_24570: DeoR faimly transcriptional regulator [K21019; EC 2.7.7.65]
- TO66_03585: DeoR faimly transcriptional regulator [K21021; EC 2.7.7.65]
- TO66_14275: histidine kinase [K21023; EC 2.7.7.65]
- TO66_24705: diguanylate cyclase [K21024; EC 3.1.4.52]
- TO66_26855: capsular biosynthesis protein [K20997]
- TO66_05155: mannose-1-phosphate guanylyltransferase [K16011; EC 2.7.7.13, 5.3.1.8]
- TO66_26860: mannose-1-phosphate guanylyltransferase [K16011; EC 2.7.7.13, 5.3.1.8]
- TO66_31505: mannose-1-phosphate guanylyltransferase [K16011; EC 2.7.7.13, 5.3.1.8]
- TO66_26865: glycosyl transferase [K25205]
- TO66_26870: polysaccharide biosynthesis protein [K20987]
- TO66_26875: lipopolysaccharide biosynthesis protein [K20998]
- TO66_26880: glycosyl transferase family 1 [K20999]
- TO66_26885: beta-xylosidase [K21000]
- TO66_26890: glycosyl transferase [K21001]
- TO66_26895: glycosyl transferase family 1 [K21002]
- TO66_26900: membrane protein [K21003]
- TO66_26910: membrane protein [K21004]
- TO66_05200: hemolysin D [K19291; EC 2.4.1.33]
